Fatty Acid Degradation in Limosilactobacillus antri DSM 16041
Subsystem of Lactobacillus antri DSM 16041 (Tjmoutinho/Lactobacillus), a genome-scale metabolic model of Limosilactobacillus antri DSM 16041. It holds 3 reactions and 8 genes.
The model file names no subsystems; reactions are grouped by the subsystem or pathway that their identifiers have in BiGG, VMH, KEGG or MetaCyc, so a group may be only a fragment of its pathway.

1. (S)-3-Hydroxybutanoyl-CoA:NAD+ oxidoreductase, EC 1.1.1.211, 1.1.1.35
   NAD + (S)-3-Hydroxybutyryl-CoA ⇌ NADH + H+ + Acetoacetyl-CoA  (cytosol)
   Genes: 525309_._8_._peg_._1739 or 525309_._8_._peg_._1739

2. Acetyl-CoA:acetyl-CoA C-acetyltransferase, EC 2.3.1.9
   2 Acetyl-CoA ⇌ CoA + Acetoacetyl-CoA  (cytosol)
   Genes: 525309_._8_._peg_._1987 or 525309_._8_._peg_._1987

3. primary_alcohol:NAD+ oxidoreductase, EC 1.1.1.1, 1.1.1.71
   NAD + 1-Alcohol ⇌ NADH + H+ + RCHO  (cytosol)
   Genes: 525309_._8_._peg_._1047 or 525309_._8_._peg_._120 or 525309_._8_._peg_._1461 or 525309_._8_._peg_._1911 or 525309_._8_._peg_._1945 or 525309_._8_._peg_._348